One subsystem of 997890.6 (emmamglass/PATHGENN), a genome-scale metabolic model of Bacteroides uniformis CL03T12C37: 3 reactions and 6 genes.
The model file names no subsystems; reactions are grouped by the subsystem or pathway that their identifiers have in BiGG, VMH, KEGG or MetaCyc, so a group may be only a fragment of its pathway.
Identifiers like rhoz:GXP67_16440 are KEGG genes, often of other species, which seem to stand in for this genome's matching genes.

1. L-Galactose:Nad+ 1-Oxidoreductase, EC 1.1.1.122, 1.1.1.316
   L-Galactose + NAD <=> L-Galactono-1,4-lactone + NADH + H+  (cytosol)
   Genes: rhoz:GXP67_16440

2. L-Gulono-1,4-lactone lactonohydrolase, EC 3.1.1.17, 3.1.1.25
   L-Gulonolactone + H2O <=> Gulonate + H+  (cytosol)
   Genes: rti:DC20_11865 or eol:Emtol_3340 or psl:Psta_4204 or pet:PEIBARAKI_4231

3. L-ascorbate 6-phosphate lactonase, EC 3.1.1.-
   L-Ascorbate 6-phosphate + H2O <=> 3-keto-L-gulonate-6-phosphate  (cytosol)
   Genes: efa:EF1125

Subsystem: Ascorbate and aldarate metabolism